KBase model GCF_000439435.1: Streptomycin biosynthesis
Organism: Spiroplasma taiwanense CT-1
5 reactions.
The model file names no subsystems; reactions are grouped by the subsystem or pathway that their identifiers have in BiGG, VMH, KEGG or MetaCyc, so a group may be only a fragment of its pathway.

1. dTTP:alpha-D-glucose-1-phosphate thymidylyltransferase, EC 2.7.7.24
   Glucose-1-phosphate + TTP → PPi + dTDPglucose  (cytosol)
   KEGG R02328

2. dTDPglucose 4,6-hydro-lyase, EC 4.2.1.46
   dTDPglucose → H2O + dTDP-4-oxo-6-deoxy-D-glucose  (cytosol)
   KEGG R06513

3. dTDP-4-dehydro-6-deoxy-D-glucose 3,5-epimerase, EC 5.1.3.13
   dTDP-4-oxo-6-deoxy-D-glucose → dTDP-4-oxo-L-rhamnose  (cytosol)
   KEGG R06514

4. dTDP-6-deoxy-L-mannose:NADP+ 4-oxidoreductase, EC 1.1.1.133
   NADPH + H+ + dTDP-4-oxo-L-rhamnose → NADP + dTDP-rhamnose  (cytosol)
   KEGG R02777

5. ATP:D-glucose 6-phosphotransferase, EC 2.7.1.1, 2.7.1.2
   ADP + H+ + D-glucose-6-phosphate → ATP + D-Glucose  (cytosol)
   KEGG R00299